Taurine and hypotaurine metabolism in Homo sapiens
Subsystem of Th17_Cell_SpecificModel (HelikarLab/COMO), a genome-scale metabolic model of Homo sapiens. It holds 4 reactions and 1 gene.

1. Cysteinesulfinic Acid Oxidase, EC 4.1.1.15
   2 3-Sulfino-L-Alanine + 2 H+ + Oxygen => 2 L-Cysteic Acid  (cytoplasm)
   Note: as described in Bender (Nutritional biochmeistry of the vitamins, 2nd edition)  MM

2. Cysteamine:Oxygen Oxidoreductase, EC 1.13.11.19
   Cysteamine + Oxygen => H+ + Hypotaurine  (cytoplasm)
   Genes: ADO

3. Hypotaurine Oxidase
   2 Hypotaurine + Oxygen => 2 Taurine  (cytoplasm)
   Evidence: PMID 15189131
   Note: SAB mechanism follows uncertain information in PMID 15189131

4. Hypotaurine:NAD+ Oxidoreductase, EC 1.8.1.3
   H2O + Hypotaurine + NAD+ <=> H+ + NADH + Taurine  (cytoplasm)